Exchange and demand reactions in Ligilactobacillus aviarius
Subsystem of Lactobacillus aviarius strain UMNLAv9 (Tjmoutinho/Lactobacillus), a genome-scale metabolic model of Ligilactobacillus aviarius. It holds 84 reactions.

Boundary reactions, extracellular, both ways: Pb; Glycine; H+; Salicin; Cd2+; GLUM; D-Fructose; H2O; Cu2+; L-Arabinose; D-Mannitol; NH3; L-Arginine; Ornithine; Maltose; Glycerol; Phosphate; Zn2+; Sucrose; Dulcose; D-Serine; L-Glutamate; GABA; L-Serine; Xylose; N-Acetyl-D-glucosamine; Ursin; XAN; Allantoin; Riboflavin; Sorbitol; D-Alanine; Galactose; Cytosine; Mg; D-Mannose; Thiamin; L-Lysine; fe3; Na+; Mn2+; Co2+; Hg2+; D-Glucose; TRHL; D-Ribose; HYXN; BIOT; O2; Uracil; K+; CELB; Carnitine; gamma-butyrobetaine; CO2; L-Histidine; Heme; CoA; S-Adenosyl-L-methionine; L-Phenylalanine; L-Valine; Spermidine; L-Methionine; dGTP; Sulfate; ocdca; Cobinamide; L-Proline; L-Tryptophan; Menaquinone 7; L-Tyrosine; NADP; Putrescine; L-Leucine; Lanosterol; L-Glutamine; Oxidized glutathione; Ca2+; L-Isoleucine; L-Asparagine; meso-2,6-Diaminopimelate; Folate; Cl-.
Boundary reactions, cytosol, both ways: Biomass.